One subsystem of iAF987 (SBRG/bigg_models_data), a genome-scale metabolic model of an organism or community that the file does not name: 16 reactions and 7 genes.

- N-Acetyl-D-mannosamine + H2O + Phosphoenolpyruvate -> N-Acetylneuraminate + Phosphate in the cytosol. N-Acetylneuraminate pyruvate-lyase (EC 4.1.3.19), encoded by Gmet_0455.
- 2 Undecaprenyl-diphospho-N-acetylmuramoyl-(N-acetylglucosamine)-L-ala-D-glu-meso-2,6-diaminopimeloyl-D-ala-D-ala [cytosol] -> 2 H+ [cytosol] + 2 Undecaprenyl diphosphate [cytosol] + two linked disacharide pentapeptide murein units (uncrosslinked, middle of chain) [periplasm]. murein polymerizing transglycosylase, encoded by Gmet_0354 or Gmet_1671 or Gmet_0406.
- two linked disacharide pentapeptide murein units (uncrosslinked, middle of chain) -> D-Alanine + two disacharide linked murein units, pentapeptide crosslinked tetrapeptide (A2pm->D-ala) (middle of chain) in the periplasm. murein crosslinking transpeptidase 1A:(A2pm->D-ala) (periplasm), encoded by Gmet_0928 or Gmet_2778.
- H2O + two disacharide linked murein units, pentapeptide crosslinked tetrapeptide (A2pm->D-ala) (middle of chain) -> D-Alanine + two disacharide linked murein units, tetrapeptide corsslinked tetrapeptide (A2pm->D-ala) (middle of chain) in the periplasm. murein D,D-carboxypeptidase (murein5px4p) (periplasm) (EC 3.4.16.4), no gene assigned.
- H2O + two disacharide linked murein units, pentapeptide crosslinked tetrapeptide (A2pm->D-ala) (middle of chain) -> D-Alanyl-D-alanine + two disacharide linked murein units, tripeptide crosslinked tetrapeptide (A2pm->D-ala) (middle of chain) in the periplasm. murein L,D-carboxypeptidase (murein5px4p) (periplasm) (EC 3.4.17.13), no gene assigned.
- two linked disacharide pentapeptide murein units (uncrosslinked, middle of chain) -> D-Alanyl-D-alanine + two disacharide linked murein units, pentapeptide corsslinked tripeptide (A2pm->A2pm) (middle of chain) in the periplasm. murein crosslinking transpeptidase 1B:(A2pm->A2pm) (periplasm), encoded by Gmet_0928 or Gmet_2778.
- H2O + two disacharide linked murein units, pentapeptide corsslinked tripeptide (A2pm->A2pm) (middle of chain) -> D-Alanyl-D-alanine + two disacharide linked murein units, tripeptide crosslinked tripeptide (A2pm->A2pm) (middle of chain) in the periplasm. murein L,D-carboxypeptidase (murein5px3p) (periplasm) (EC 3.4.17.13), no gene assigned.
- H2O + two linked disacharide pentapeptide murein units (uncrosslinked, middle of chain) -> D-Alanine + two linked disacharide pentapeptide and tetrapeptide murein units (uncrosslinked, middle of chain) in the periplasm. murein D,D-carboxypeptidase (murein5p5p) (periplasm) (EC 3.4.16.4), no gene assigned.
- H2O + two linked disacharide pentapeptide and tetrapeptide murein units (uncrosslinked, middle of chain) -> D-Alanine + two linked disacharide tetrapeptide murein units (uncrosslinked, middle of chain) in the periplasm. murein D,D-carboxypeptidase (murein5p4p) (periplasm) (EC 3.4.16.4), no gene assigned.
- H2O + two linked disacharide tetrapeptide murein units (uncrosslinked, middle of chain) -> D-Alanine + two linked disacharide tetrapeptide and tripeptide murein units (uncrosslinked, middle of chain) in the periplasm. murein L,D-carboxypeptidase (murein4p4p) (periplasm) (EC 3.4.17.13), no gene assigned.
- H2O + two linked disacharide tetrapeptide and tripeptide murein units (uncrosslinked, middle of chain) -> D-Alanine + two linked disacharide tripeptide murein units (uncrosslinked, middle of chain) in the periplasm. murein L,D-carboxypeptidase (murein4p3p) (periplasm) (EC 3.4.17.13), no gene assigned.
- H2O + two linked disacharide pentapeptide murein units (uncrosslinked, middle of chain) -> D-Alanyl-D-alanine + two linked disacharide pentapeptide and tripeptide murein units (uncrosslinked, middle of chain) in the periplasm. murein L,D-carboxypeptidase (murein5p5p) (periplasm) (EC 3.4.17.13), no gene assigned.
- H2O + two linked disacharide pentapeptide and tripeptide murein units (uncrosslinked, middle of chain) -> D-Alanine + two linked disacharide tetrapeptide and tripeptide murein units (uncrosslinked, middle of chain) in the periplasm. murein D,D-carboxypeptidase (murein5p3p) (periplasm) (EC 3.4.16.4), no gene assigned.
- Undecaprenyl-diphospho-N-acetylmuramoyl-(N-acetylglucosamine)-L-ala-D-glu-meso-2,6-diaminopimeloyl-D-ala-D-ala [cytosol] + two linked disacharide pentapeptide murein units (uncrosslinked, middle of chain) [periplasm] -> H+ [cytosol] + Undecaprenyl diphosphate [cytosol] + three linked disacharide pentapeptide murein units (uncrosslinked, middle of chain) [periplasm]. murein polymerizing transglycosylase 2 (three linked units), encoded by Gmet_3403.
- three linked disacharide pentapeptide murein units (uncrosslinked, middle of chain) -> 2 D-Alanine + three disacharide linked murein units (pentapeptide crosslinked tetrapeptide (A2pm->D-ala) tetrapeptide corsslinked tetrapeptide (A2pm->D-ala)) (middle of chain) in the periplasm. murein crosslinking transpeptidase 1A:(A2pm->D-ala) (periplasm), encoded by Gmet_0928 or Gmet_2778.
- H2O + three disacharide linked murein units (pentapeptide crosslinked tetrapeptide (A2pm->D-ala) tetrapeptide corsslinked tetrapeptide (A2pm->D-ala)) (middle of chain) -> D-Alanine + three disacharide linked murein units (tetrapeptide crosslinked tetrapeptide (A2pm->D-ala) & tetrapeptide corsslinked tetrapeptide (A2pm->D-ala)) (middle of chain) in the periplasm. murein D,D-carboxypeptidase (murein5px4px4p) (periplasm) (EC 3.4.16.4), no gene assigned.

Subsystem: Murein Biosynthesis